Glutathione metabolism in Salmonella enterica subsp enterica serovar Enteritidis str CVM 76 3618
Subsystem of AGORA2 Salmonella enterica subsp enterica serovar Enteritidis str CVM 76 3618, a genome-scale metabolic model of Salmonella enterica subsp enterica serovar Enteritidis str CVM 76 3618, version 2.01. It holds 8 reactions and 12 genes.

- L-3-Cyanoalanine + L-glutamate + H+ ⇌ gamma-Glutamyl-beta-cyanoalanine + H2O in the cytosol. (5-Glutamyl)-peptide:amino-acid 5-glutamyltransferase (EC 2.3.2.2), encoded by SEEE3618_RS31565. MetaNetX MNXR74185.
- L-3-Cyanoalanine + L-glutamate + 2 H+ → gamma-Glutamyl-3-aminopropiononitrile + CO2 + H2O in the cytosol. (5-Glutamyl)-peptide:amino-acid 5-glutamyltransferase (EC 2.3.2.2), encoded by SEEE3618_RS31565. MetaNetX MNXR79647.
- L-cysteinylglycine + H2O → L-cysteine + Glycine in the cytosol. Alanyl Aminopeptidase (Cys-Gly) (EC 3.4.11.1, 3.4.11.2, 3.4.11.23, 3.4.13.-, 3.4.13.18), encoded by SEEE3618_RS42835 or SEEE3618_RS37625 or SEEE3618_RS39570 or SEEE3618_RS44105 or SEEE3618_RS36485 or SEEE3618_RS42540 or (SEEE3618_RS36485 or SEEE3618_RS25005). Rhea 28786; KEGG R00899; MetaNetX MNXR95828.
- ATP + L-cysteine + L-glutamate → ADP + gamma-L-Glutamyl-L-cysteine + H+ + phosphate in the cytosol. Gamma-Glutamylcysteine Synthetase (EC 6.3.2.2), encoded by SEEE3618_RS28875. Rhea 13288; KEGG R00894; MetaNetX MNXR100074.
- ATP + gamma-L-Glutamyl-L-cysteine + Glycine → ADP + Reduced glutathione + H+ + phosphate in the cytosol. Glutathione Synthetase (EC 6.3.2.3), encoded by SEEE3618_RS35835. Rhea 13560; KEGG R00497; MetaNetX MNXR100450.
- 2 Reduced glutathione + Hydrogen peroxide → Oxidized glutathione + 2 H2O in the cytosol. Glutathione Peroxidase (EC 1.11.1.9), encoded by SEEE3618_RS40475. MetaNetX MNXR2828.
- 2 Reduced glutathione + NADP+ ⇌ Oxidized glutathione + H+ + NADPH in the cytosol. glutathione disulfide reductase (EC 1.8.1.7), encoded by SEEE3618_RS31340. MetaNetX MNXR2826.
- L-cysteinylglycine + L-glutamate → Reduced glutathione + H2O in the cytosol. Gamma-glutamyltransferase (EC 2.3.2.2), encoded by SEEE3618_RS31565. MetaNetX MNXR31648.

Genes: SEEE3618_RS31565, SEEE3618_RS42835, SEEE3618_RS37625, SEEE3618_RS39570, SEEE3618_RS44105, SEEE3618_RS36485, SEEE3618_RS42540, SEEE3618_RS25005, SEEE3618_RS28875, SEEE3618_RS40475, SEEE3618_RS31340, SEEE3618_RS35835